AGORA2 Salmonella enterica subsp enterica serovar Enteritidis str CDC 2010K 1729: Cell wall biosynthesis
Organism: Salmonella enterica subsp enterica serovar Enteritidis str CDC 2010K 1729
35 reactions and 23 genes.

1. Ethanolamine ammonia-lyase, EC 4.3.1.7
   Ethanolamine => Acetaldehyde + Ammonium  (cytosol)
   Genes: SEEE1729_RS27260 or SEEE1729_RS27265

2. glucosamine-1-phosphate N-acetyltransferase, EC 2.3.1.157
   Acetyl-CoA + D-Glucosamine 1-phosphate => N-Acetyl-D-glucosamine 1-phosphate + CoA + H+  (cytosol)
   Genes: 885383.3.3521_5_4.peg

3. glutamine synthetase (uaaAgld), EC 6.3.1.2
   ATP + Ammonium + Undecaprenyl-diphospho-N-acetylmuramoyl-(N-acetylglucosamine)-L-alanyl-D-glutamyl-L-lysyl-D-alanyl-D-alanine => ADP + H+ + phosphate + Undecaprenyl-diphospho-N-acetylmuramoyl-(N-acetylglucosamine)-L-alanyl-D-glutaminyl-L-lysyl-D-alanyl-D-alanine  (cytosol)
   Genes: SEEE1729_RS30995

4. Hexadecanoyl(palmitoyl)-glycerol-3-phosphate O-acyltransferase
   Glycerol 3-phosphate + fa6coa,Iso-C16:0 CoA Isohexadecanoyl-CoA <=> 1-hexadecanoyl-sn-glycerol 3-phosphate + CoA  (cytosol)
   Genes: SEEE1729_RS39285 or (SEEE1729_RS45705 and SEEE1729_RS37260)

5. phosphoglucosamine mutase, EC 5.4.2.10
   D-Glucosamine 1-phosphate <=> D-Glucosamine 6-phosphate  (cytosol)
   Genes: 885383.3.4696_3.peg

6. Stearoyl-glycerol-3-phosphate O-acyltransferase
   Glycerol 3-phosphate + Stearoyl-CoA (n-C18:0CoA) => 1-octadecanoyl-sn-glycerol 3-phosphate + CoA  (cytosol)
   Genes: SEEE1729_RS39285 or (SEEE1729_RS37260 and SEEE1729_RS45705)

7. Tetradecanoyl-CoA(myristoyl)-glycerol-3-phosphate O-acyltransferase
   Glycerol 3-phosphate + Tetradecanoyl-CoA (n-C14:0CoA) <=> 1-tetradecanoyl-sn-glycerol 3-phosphate + CoA  (cytosol)
   Genes: SEEE1729_RS39285 or (SEEE1729_RS45705 and SEEE1729_RS37260)

8. dTDP-4-amino-4,6-dideoxy-D-glucose transaminase, EC 2.6.1.59
   dTDP-4-dehydro-6-deoxy-alpha-D-glucose(2-) + L-glutamate => 2-Oxoglutarate + dTDP-4-amino-4,6-dideoxy-D-galactose  (cytosol)
   Genes: SEEE1729_RS25240

9. dTDP-4-amino-4,6-dideoxy-D-glucose acetyltransferase, EC 2.3.1.210
   Acetyl-CoA + dTDP-4-amino-4,6-dideoxy-D-galactose => CoA + dTDP-4-acetamido-4,6-dideoxy-D-galactose + H+  (cytosol)
   Genes: SEEE1729_RS25245

10. DTDP-4-Dehydrorhamnose 3, 5-Epimerase, EC 5.1.3.13
   dTDP-4-dehydro-6-deoxy-alpha-D-glucose(2-) => dTDP-4-dehydro-6-deoxy-L-mannose(2-)  (cytosol)
   Genes: SEEE1729_RS38195

11. myristoyl-lipoteichoic acid synthesis (n=24), linked, N-acetylglucosamine substituted, EC 2.7.8.-
   Myristoyllipoteichoic acid (n=24), linked, unsubstituted + 24 UDP-N-acetyl-alpha-D-glucosamine(2-) <=> 24 H+ + Myristoyllipoteichoic acid (n=24), linked, N-acetyl-D-glucosamine + 24 UDP  (cytosol)
   Genes: SEEE1729_RS25275

12. palmitoyl-lipoteichoic acid synthesis (n=24), linked, N-acetylglucosamine substituted, EC 2.7.8.-
   Palmitoyllipoteichoic acid (n=24), linked, unsubstituted + 24 UDP-N-acetyl-alpha-D-glucosamine(2-) <=> 24 H+ + Palmitoyllipoteichoic acid (n=24), linked, N-acetyl-D-glucosamine + 24 UDP  (cytosol)
   Genes: SEEE1729_RS25275

13. stearoyl-lipoteichoic acid synthesis (n=24), linked, N-acetylglucosamine substituted, EC 2.7.8.-
   Stearoyllipoteichoic acid (n=24), linked, unsubstituted + 24 UDP-N-acetyl-alpha-D-glucosamine(2-) <=> 24 H+ + Stearoyllipoteichoic acid (n=24), linked, N-acetyl-D-glucosamine + 24 UDP  (cytosol)
   Genes: SEEE1729_RS25275

14. anteisopentadecanoyl-lipoteichoic acid synthesis (n=24), linked, N-acetylglucosamine substituted, EC 2.7.8.-
   Anteisopentadecanoyllipoteichoic acid (n=24), linked, unsubstituted + 24 UDP-N-acetyl-alpha-D-glucosamine(2-) <=> Anteisopentadecanoyllipoteichoic acid (n=24), linked, N-acetyl-D-glucosamine + 24 H+ + 24 UDP  (cytosol)
   Genes: SEEE1729_RS25275

15. anteisoheptadecanoyl-lipoteichoic acid synthesis (n=24), linked, N-acetylglucosamine substituted, EC 2.7.8.-
   Anteisoheptadecanoyllipoteichoic acid (n=24), linked, unsubstituted + 24 UDP-N-acetyl-alpha-D-glucosamine(2-) <=> Anteisoheptadecanoyllipoteichoic acid (n=24), linked, N-acetyl-D-glucosamine + 24 H+ + 24 UDP  (cytosol)
   Genes: SEEE1729_RS25275

16. isotetradecanoyl-lipoteichoic acid synthesis (n=24), linked, N-acetylglucosamine substituted, EC 2.7.8.-
   Isotetradecanoyllipoteichoic acid (n=24), linked, unsubstituted + 24 UDP-N-acetyl-alpha-D-glucosamine(2-) <=> 24 H+ + Isotetradecanoyllipoteichoic acid (n=24), linked, N-acetyl-D-glucosamine + 24 UDP  (cytosol)
   Genes: SEEE1729_RS25275

17. isopentadecanoyl-lipoteichoic acid synthesis (n=24), linked, N-acetylglucosamine substituted, EC 2.7.8.-
   Isopentadecanoyllipoteichoic acid (n=24), linked, unsubstituted + 24 UDP-N-acetyl-alpha-D-glucosamine(2-) <=> 24 H+ + Isopentadecanoyllipoteichoic acid (n=24), linked, N-acetyl-D-glucosamine + 24 UDP  (cytosol)
   Genes: SEEE1729_RS25275

18. isohexadecanoyl-lipoteichoic acid synthesis (n=24), linked, N-acetylglucosamine substituted, EC 2.7.8.-
   Isohexadecanoyllipoteichoic acid (n=24), linked, unsubstituted + 24 UDP-N-acetyl-alpha-D-glucosamine(2-) <=> 24 H+ + Isohexadecanoyllipoteichoic acid (n=24), linked, N-acetyl-D-glucosamine + 24 UDP  (cytosol)
   Genes: SEEE1729_RS25275

19. isoheptadecanoyl-lipoteichoic acid synthesis (n=24), linked, N-acetylglucosamine substituted, EC 2.7.8.-
   Isoheptadecanoyllipoteichoic acid (n=24), linked, unsubstituted + 24 UDP-N-acetyl-alpha-D-glucosamine(2-) <=> 24 H+ + Isoheptadecanoyllipoteichoic acid (n=24), linked, N-acetyl-D-glucosamine + 24 UDP  (cytosol)
   Genes: SEEE1729_RS25275

20. UDP-N-acetylenolpyruvoylglucosamine reductase, EC 1.1.1.158
   H+ + NADPH + UDP-N-acetyl-3-O-(1-carboxyvinyl)-D-glucosamine => NADP+ + UDP-N-acetylmuramate  (cytosol)
   Genes: SEEE1729_RS24185

21. UDP-N-acetylmuramoyl-L-alanine synthetase, EC 6.3.2.8
   L-alanine + ATP + UDP-N-acetylmuramate => ADP + H+ + phosphate + UDP-N-acetylmuramoyl-L-alanine  (cytosol)
   Genes: SEEE1729_RS25940

22. UDP-N-acetylmuramoyl-L-alanyl-D-glutamate synthetase, EC 6.3.2.9
   ATP + D-Glutamate + UDP-N-acetylmuramoyl-L-alanine => ADP + H+ + phosphate + UDP-N-acetylmuramoyl-L-alanyl-D-glutamate  (cytosol)
   Genes: SEEE1729_RS25925

23. UDP-N-acetylmuramoyl-L-alanyl-D-glutamyl-meso-2,6-diaminopimelate synthetase, EC 6.3.2.13
   meso-2,6-Diaminoheptanedioate + ATP + UDP-N-acetylmuramoyl-L-alanyl-D-glutamate => ADP + H+ + phosphate + UDP-N-acetylmuramoyl-L-alanyl-D-gamma-glutamyl-meso-2,6-diaminopimelate  (cytosol)
   Genes: SEEE1729_RS25910

24. UDP-N-acetylmuramoyl-L-alanyl-D-glutamyl-meso-2,6-diaminopimeloyl-D-alanyl-D-alanine synthetase, EC 6.3.2.15
   D-Alanyl-D-alanine + ATP + UDP-N-acetylmuramoyl-L-alanyl-D-gamma-glutamyl-meso-2,6-diaminopimelate => ADP + H+ + phosphate + UDP-N-acetylmuramoyl-L-alanyl-D-glutamyl-meso-2,6-diaminopimeloyl-D-alanyl-D-alanine  (cytosol)

25. phospho-N-acetylmuramoyl-pentapeptide-transferase (meso-2,6-diaminopimelate), EC 2.7.8.13
   Undecaprenyl phosphate + UDP-N-acetylmuramoyl-L-alanyl-D-glutamyl-meso-2,6-diaminopimeloyl-D-alanyl-D-alanine => Undecaprenyl-diphospho-N-acetylmuramoyl-L-alanyl-D-glutamyl-meso-2,6-diaminopimeloyl-D-alanyl-D-alanine + UMP  (cytosol)
   Genes: SEEE1729_RS25920

26. UDP-N-acetylglucosamine-N-acetylmuramyl-(pentapeptide)pyrophosphoryl-undecaprenol N-acetylglucosamine transferase, EC 2.4.1.227
   UDP-N-acetyl-alpha-D-glucosamine(2-) + Undecaprenyl-diphospho-N-acetylmuramoyl-L-alanyl-D-glutamyl-meso-2,6-diaminopimeloyl-D-alanyl-D-alanine => H+ + Undecaprenyl-diphospho-N-acetylmuramoyl-(N-acetylglucosamine)-L-ala-D-glu-meso-2,6-diaminopimeloyl-D-ala-D-ala + UDP  (cytosol)
   Genes: SEEE1729_RS25935

27. glutamine synthetase (uaagmda), EC 6.3.1.2
   ATP + Ammonium + Undecaprenyl-diphospho-N-acetylmuramoyl-(N-acetylglucosamine)-L-ala-D-glu-meso-2,6-diaminopimeloyl-D-ala-D-ala => ADP + H+ + phosphate + Undecaprenyl-diphospho-N-acetylmuramoyl-(N-acetylglucosamine)-L-alanyl-D-glutaminyl-meso-2,6-diaminopimeloyl-D-alanyl-D-alanine  (cytosol)
   Genes: SEEE1729_RS30995

28. Peptidoglycan subunit synthesis
   Peptidoglycan polymer (n-1 subunits) + H+ + Undecaprenyl-diphospho-N-acetylmuramoyl-(N-acetylglucosamine)-L-ala-D-glu-meso-2,6-diaminopimeloyl-D-ala-D-ala => Peptidoglycan polymer (n subunits) + CO2 + Undecaprenyl diphosphate  (cytosol)
   Genes: SEEE1729_RS41030 or SEEE1729_RS26260

29. undecaprenyl-diphosphatase, EC 3.6.1.27
   H2O + Undecaprenyl diphosphate => H+ + phosphate + Undecaprenyl phosphate  (cytosol)
   Genes: SEEE1729_RS45695

30. UDP-N-acetylglucosamine:undecaprenylphosphate N-acetylglucosamine -1-phosphate transferase, EC 2.7.8.33
   UDP-N-acetyl-alpha-D-glucosamine(2-) + Undecaprenyl phosphate => UMP + Undecaprenyl diphospho N-acetyl-glucosamine  (cytosol)
   Genes: SEEE1729_RS25275

31. phospho-N-acetylmuramoyl-pentapeptide-transferase (gamma-glutamate), EC 2.7.8.13
   UDP-N-acetylmuramoyl-L-alanyl-gamma-D-glutamyl-L-lysyl-D-alanyl-D-alanine + Undecaprenyl phosphate => Undecaprenyl-diphospho-N-acetylmuramoyl-L-alanyl-gamma-D-glutamyl-L-lysyl-D-alanyl-D-alanine + UMP  (cytosol)
   Genes: SEEE1729_RS25920

32. UDP-N-acetylglucosamine-N-acetylmuramyl-(pentapeptide)pyrophosphoryl-undecaprenol N-acetylglucosamine transferase, EC 2.4.1.227
   Undecaprenyl-diphospho-N-acetylmuramoyl-L-alanyl-gamma-D-glutamyl-L-lysyl-D-alanyl-D-alanine + UDP-N-acetyl-alpha-D-glucosamine(2-) => H+ + Undecaprenyl-diphospho-N-acetylmuramoyl-(N-acetylglucosamine)-L-alanyl-gamma-D-glutamyl-L-lysyl-D-alanyl-D-alanine + UDP  (cytosol)
   Genes: SEEE1729_RS25935

33. glutamine synthetase (uaaGgla), EC 6.3.1.2
   ATP + Ammonium + Undecaprenyl-diphospho-N-acetylmuramoyl-(N-acetylglucosamine)-L-alanyl-gamma-D-glutamyl-L-lysyl-D-alanyl-D-alanine => ADP + H+ + phosphate + Undecaprenyl-diphospho-N-acetylmuramoyl-(N-acetylglucosamine)-L-alanyl-D-isoglutaminyl-L-lysyl-D-alanyl-D-alanine  (cytosol)
   Genes: SEEE1729_RS30995

34. Undecaprenyl diphosphate synthase, EC 2.5.1.31
   Farnesyl diphosphate + 8 Isopentenyl diphosphate => 8 Diphosphate + Undecaprenyl diphosphate  (cytosol)
   Genes: SEEE1729_RS26420

35. URFGTT, EC 2.1.1.-
   2-Octaprenyl-6-methoxy-1,4-benzoquinone + S-Adenosyl-L-methionine => 2-Octaprenyl-3-methyl-6-methoxy-1,4-benzoquinone + S-Adenosyl-L-homocysteine + H+  (cytosol)
   Genes: 885383.3.178_13.peg

Genes: SEEE1729_RS25275, SEEE1729_RS27260, SEEE1729_RS27265, 885383.3.3521_5_4.peg, SEEE1729_RS30995, SEEE1729_RS39285, SEEE1729_RS45705, SEEE1729_RS37260, SEEE1729_RS25920, SEEE1729_RS41030, SEEE1729_RS26260, 885383.3.4696_3.peg, SEEE1729_RS25245, SEEE1729_RS25240, SEEE1729_RS38195, SEEE1729_RS25910, SEEE1729_RS25935, SEEE1729_RS25925, SEEE1729_RS25940, SEEE1729_RS24185, SEEE1729_RS45695, SEEE1729_RS26420, 885383.3.178_13.peg